AGORA2 Pseudomonas fluorescens WH6: Beta-alanine metabolism
Organism: Pseudomonas fluorescens WH6
4 reactions and 15 genes.
Reactions are grouped by the subsystem they have in other AGORA2 strains.

reaction | equation | compartment | EC | gene rule | PMID
ABUTD: Aminobutyraldehyde Dehydrogenase | 4-Aminobutanal + H2O + NAD+ => 4-Aminobutanoate + 2 H+ + NADH | cytoplasm | 1.2.1.-, 1.2.1.19, 1.2.1.3 | PFWH6_RS14180 or PFWH6_RS27915 or PFWH6_RS18015 or PFWH6_RS08820 or PFWH6_RS08985 or PFWH6_RS10780 or PFWH6_RS08845 or PFWH6_RS25065 or PFWH6_RS08865 or PFWH6_RS13500 or PFWH6_RS10425 or PFWH6_RS26955 or PFWH6_RS05955 or PFWH6_RS05980 | -
ABUTR: 4-Aminobutyraldehyde:nad[c]+ oxidoreductase | 4-Aminobutanal + H2O + NADP+ <=> 4-Aminobutanoate + 2 H+ + NADPH | cytoplasm | 1.2.1.3 | PFWH6_RS25065 or PFWH6_RS08865 or PFWH6_RS13500 or PFWH6_RS10425 or PFWH6_RS26955 or PFWH6_RS14180 or PFWH6_RS27915 or PFWH6_RS18015 or PFWH6_RS08820 or PFWH6_RS08985 or PFWH6_RS10780 or PFWH6_RS08845 | -
BAMPPALDOX: Beta-Aminopropion Aldehyde:NAD+ Oxidoreductase | beta-Aminopropion aldehyde + H2O + NAD+ => beta-alanine + 2 H+ + NADH | cytoplasm | - | PFWH6_RS10780 or PFWH6_RS08845 or PFWH6_RS27915 or PFWH6_RS14180 or PFWH6_RS18015 or PFWH6_RS08820 or PFWH6_RS08985 or PFWH6_RS13500 or PFWH6_RS08865 or PFWH6_RS10425 or PFWH6_RS26955 or PFWH6_RS25065 | -
APATr: B-alanine-pyruvate aminotransferase | beta-alanine + Pyruvate <=> L-alanine + 3-oxopropanoate | cytoplasm | 2.6.1.18 | PFWH6_RS03270 | -

Genes: PFWH6_RS14180, PFWH6_RS27915, PFWH6_RS18015, PFWH6_RS08820, PFWH6_RS08985, PFWH6_RS10780, PFWH6_RS08845, PFWH6_RS25065, PFWH6_RS08865, PFWH6_RS13500, PFWH6_RS10425, PFWH6_RS26955, PFWH6_RS05955, PFWH6_RS05980, PFWH6_RS03270